Exchange and demand reactions in an organism or community that the file does not name
Subsystem of bin83.mdl (vicru93/Community-scale-metabolic-modelling-in-AD), a genome-scale metabolic model of an organism or community that the file does not name. It holds 71 reactions.

Boundary reactions, extracellular space, both ways: Pb; D-Lactate; L-Homoserine; L-Methionine; Zn2+; Fe-enterochlin; Cu2+; Ala-His; Thiamin; Riboflavin; Ca2+; H2O; Tetrathionate; Cd2+; Chorismate; Co2+; D-Ribose; H+; fe3; ala-L-glu-L; CoA; Gly-Tyr; Sulfite; S-Adenosyl-L-methionine; L-alanylglycine; Gly-Phe; O2; Folate; L-Glutamine; AMP; CO2; Gly-Gln; ala-L-Thr-L; Na+; Gly-Leu; gly-pro-L; Gly-Cys; Ala-Leu; Enterobactin; L-Tryptophan; Pyruvate; BET; Mn2+; gly-glu-L; Cys-Gly; met-L-ala-L; Ala-Gln; 5-Aminolevulinate; Nitrite; Mg; 4-Hydroxybenzoate; Nicotinamide; Fumarate; L-Tyrosine; Cl-; K+; gly-asn-L; gly-asp-L; L-Threonine; Citrate; NH3; Gly-Met; Phosphate; ala-L-asp-L; GSH; GMP; L-Serine; Acetate; Hg2+; Formate.

Boundary reactions, cytosol, leaves the system: Biomass.